Lysine metabolism in an organism or community that the file does not name
Subsystem of Empty model structure (qLSLab/integrate), a genome-scale metabolic model of an organism or community that the file does not name. It holds 9 reactions and 10 genes.
The model file names no subsystems; reactions are grouped by the subsystem or pathway that their identifiers have in BiGG, VMH, KEGG or MetaCyc, so a group may be only a fragment of its pathway.

- AKGc + O2c + tmlysc => 3htmelysc + CO2c + succinatec in the cytosol. Trimethyllysine dioxygenase (EC 1.14.11.8), encoded by G_ENSG00000185973 [HGNC:18308].
- 3htmelysc + Hc => 4tmeabutc + glycinec in the cytosol. Glycine hydroxymethyltransferase (EC 4.1.2.-), encoded by G_ENSG00000176974 [HGNC:10850].
- 4tmeabutc + H2Oc + NADc => 4tmeabutnc + 2 Hc + NADHc in the cytosol. 4-trimethylaminobutyraldehyde dehydrogenase (EC 1.2.1.47), encoded by G_ENSG00000143149 [HGNC:412].
- 4tmeabutnc + AKGc + O2c => CO2c + carnitinec + succinatec in the cytosol. 4-Trimethylammoniobutanoate,2-oxoglutarate:oxygen oxidoreductase (3-hydroxylating) (EC 1.14.11.1), encoded by G_ENSG00000129151 [HGNC:964].
- AKGm + Hm + lysinem + NADPHm => H2Om + NADPm + saccharopinatem in the mitochondrium. Saccharopine dehydrogenase (NADP, L-lysine forming), mitochondrial (EC 1.5.1.8), encoded by G_ENSG00000008311 [HGNC:17366].
- H2Om + NADm + saccharopinatem <=> allysinem + glutamatem + Hm + NADHm in the mitochondrium. SACCRPOX (EC 1.5.1.9), encoded by G_ENSG00000008311 [HGNC:17366].
- allysinem + H2Om + NADm => 2aminoadipatem + 2 Hm + NADHm in the mitochondrium. L-aminoadipate-semialdehyde dehydrogenase (NADH), mitochondrial (EC 1.2.1.31), no gene assigned.
- 2aminoadipatem + AKGm <=> 2oxoadipatem + glutamatem in the mitochondrium. AADPTA (EC 2.6.1.39), encoded by G_ENSG00000109576 [HGNC:17929].
- 2oxoadipatem + CoAm + NADm => CO2m + glutarylCoAm + NADHm in the mitochondrium. OXOADPOR (EC 1.2.1.52, 1.2.4.2, 1.8.1.4), encoded by G_ENSG00000091140 [HGNC:2898] and G_ENSG00000105953 [HGNC:8124] and G_ENSG00000110435 [HGNC:21350] and G_ENSG00000119689 [HGNC:2911].